Folate Metabolism in Dialister succinatiphilus YIT 11850
Subsystem of EMBL GEMs Dialister succinatiphilus YIT 11850, a genome-scale metabolic model of Dialister succinatiphilus YIT 11850. It holds 9 reactions and 6 genes.
The model file names no subsystems; reactions are grouped by the subsystem or pathway that their identifiers have in BiGG, VMH, KEGG or MetaCyc, so a group may be only a fragment of its pathway.

- ATP + Formate + 5,6,7,8-Tetrahydrofolate => 10-Formyltetrahydrofolate + ADP + Phosphate in the cytosol. Formate-tetrahydrofolate ligase (EC 6.3.4.3), encoded by WP_008859412.1 or NW747_RS06785.
- H2O + 5,10-Methenyltetrahydrofolate <=> 10-Formyltetrahydrofolate + H+ in the cytosol. Methenyltetrahydrofolate cyclohydrolase (EC 3.5.4.9), encoded by WP_008859412.1 or NW747_RS06785.
- Glycolaldehyde + H2O + NAD+ => Glycolate + 2 H+ + NADH in the cytosol. Glycolaldehyde dehydrogenase (EC 1.2.1.21), no gene assigned.
- ATP + 2 Amino 4 hydroxy 6 hydroxymethyl 7 8 dihydropteridine => AMP + H+ + 2 Amino 4 hydroxy 6 hydroxymethyl 7 8 dihydropteridine diphosphate in the cytosol. 2-amino-4-hydroxy-6-hydroxymethyldihydropteridine diphosphokinase, encoded by folK.
- 4-Aminobenzoate + 2 Amino 4 hydroxy 6 hydroxymethyl 7 8 dihydropteridine diphosphate => Dihydropteroate + Diphosphate in the cytosol. Dihydropteroate synthase (EC 2.5.1.15), encoded by folK or WP_008859287.1.
- 5,10-Methylenetetrahydrofolate + NADP+ <=> 5,10-Methenyltetrahydrofolate + NADPH in the cytosol. Methylenetetrahydrofolate dehydrogenase (NADP) (EC 1.5.1.5), encoded by WP_008859412.1.
- 2 H+ + 5,10-Methylenetetrahydrofolate + NADPH => 5-Methyltetrahydrofolate + NADP+ in the cytosol. 5 10 methylenetetrahydrofolatereductase  NADPH (EC 1.5.1.20), encoded by NW747_RS00470.
- 7,8-Dihydrofolate + NADP+ <=> NADPH + Folate in the cytosol. Dihydrofolate reductase, encoded by WP_008860527.1.
- NADPH + Folate => 7,8-Dihydrofolate + NADP+ in the cytosol. Folate reductase (EC 1.5.1.3), encoded by WP_008860527.1.

Genes: WP_008860527.1, folK, WP_008859287.1, WP_008859412.1, NW747_RS06785, NW747_RS00470